AGORA2 Bacillus thuringiensis HD 771: Starch and sucrose metabolism
Organism: Bacillus thuringiensis HD 771
19 reactions and 7 genes.

1. Alpha-Amylase, Extracellular (Strch1 -> Strch2) (AMY1e)
   8 H2O + starch, structure 1 (1,6-{7[1,4-Glc], 4[1,4-Glc]}) -> 8 D-glucose + starch, structure 2 (1,6-{2[1,4-Glc], [1,4-Glc]})  (extracellular space)

2. Oligo-1, 6-Glucosidase (Strch2 ->Strch3), Extracellular (O16G2e)
   H2O + starch, structure 2 (1,6-{2[1,4-Glc], [1,4-Glc]}) -> D-glucose + Maltose  (extracellular space)

3. Alpha-Amylase, Extracellular (Glygn2 -> Glygn4) (AMY2e)
   glycogen, structure 2 (glycogenin-1,6-{7[1,4-Glc], 4[1,4-Glc]}) + 8 H2O -> 8 D-glucose + glycogen, structure 4 (glycogenin-1,6-{2[1,4-Glc], [1,4-Glc]})  (extracellular space)

4. Oligo-1, 6-Glucosidase (Glygn4 -> Glygn5), Extracellular (O16G1e)
   glycogen, structure 4 (glycogenin-1,6-{2[1,4-Glc], [1,4-Glc]}) + H2O -> D-glucose + glycogen, structure 5 (glycogenin-2[1,4-Glc])  (extracellular space)

5. Glucoamylase, Extracellular (Glygn5 -> Malt) (GAMYe)
   glycogen, structure 5 (glycogenin-2[1,4-Glc]) + H2O -> Tyr-194 of apo-glycogenin protein (primer for glycogen synthesis) + Maltose  (extracellular space)

6. Maltodextrin glucosidase (dextrin) (DEXTRINASE), EC 3.2.1.20
   Dextrin + 5 H2O -> 6 D-glucose  (cytosol)
   Genes: BTG_RS28960

7. glycogen synthase (ADPGlc) (GLCS1), EC 2.4.1.21
   ADP alpha-D-glucoside(2-) -> ADP + Glycogen + H+  (cytosol)
   Genes: BTG_RS24205

8. glycogen phosphorylase (GLCP)
   Glycogen + phosphate -> D-Glucose 1-phosphate  (cytosol)
   Genes: BTG_RS24210

9. Isomaltose 6-alpha-D-glucanohydrolase (ISOMALT), EC 3.2.1.10
   H2O + Isomaltose, Brachiose -> 2 D-glucose  (cytosol)
   Genes: BTG_RS28960

10. maltose-6-phosphate hydrolase (MALT6PH), EC 3.2.1.122
   H2O + Maltose 6-phosphate -> D-Glucose 6-phosphate + D-glucose  (cytosol)

11. Maltodextrin glucosidase (maltoheptaose) (MLTG5), EC 3.2.1.1
   H2O + maltoheptaose -> D-glucose + Maltohexaose  (cytosol)
   Genes: BTG_RS28960

12. Maltodextrin glucosidase (maltohexaose) (MLTG4), EC 3.2.1.1
   H2O + Maltohexaose -> D-glucose + maltopentaose  (cytosol)
   Genes: BTG_RS28960

13. Maltodextrin glucosidase (maltopentaose) (MLTG3), EC 3.2.1.1
   H2O + maltopentaose -> D-glucose + Maltotetraose  (cytosol)
   Genes: BTG_RS28960

14. Maltodextrin glucosidase (maltotetraose) (MLTG2), EC 3.2.1.1
   H2O + Maltotetraose -> D-glucose + maltotriose  (cytosol)
   Genes: BTG_RS28960

15. Maltodextrin Glucosidase (Maltotriose) (MLTG1), EC 3.2.1.20
   H2O + maltotriose -> D-glucose + Maltose  (cytosol)
   Genes: BTG_RS28960

16. 4-alpha-D-glucosyltransferase (dephosphorylating), irreversible (G1PGTi), EC 2.7.7.33
   Maltose + 2 phosphate -> 2 D-Glucose 1-phosphate + H2O  (cytosol)

17. Alpha-Glucosidase (MALT), EC 3.2.1.20
   H2O + Maltose -> 2 D-glucose  (cytosol)
   Genes: BTG_RS28960 or BTG_RS18520

18. maltose O-acetyltransferase (MALTATr), EC 2.3.1.79
   Acetyl-CoA + Maltose <-> Acetyl-maltose + CoA  (cytosol)
   Genes: BTG_RS25275 or BTG_RS02655

19. trehalose-6-phosphate hydrolase (TRE6PH), EC 3.2.1.93
   H2O + alpha,alpha-Trehalose 6-phosphate -> D-Glucose 6-phosphate + D-glucose  (cytosol)
   Genes: BTG_RS17460

Genes: BTG_RS28960, BTG_RS24210, BTG_RS24205, BTG_RS18520, BTG_RS25275, BTG_RS02655, BTG_RS17460